Gut microbiome atlas model msp_0139: Phosphonate and phosphinate metabolism
Organism: Coprobacter fastidiosus (metagenomic species pangenome msp_0139)
3 reactions.
The model file names no subsystems; reactions are grouped by the subsystem or pathway that their identifiers have in BiGG, VMH, KEGG or MetaCyc, so a group may be only a fragment of its pathway.

1. (2-Aminoethyl)phosphonate:pyruvate aminotransferase, EC 2.6.1.37
   Pyruvate + Ciliatine <=> L-Alanine + Phosphonoacetaldehyde  (cytosol)

2. 2-Phosphonoacetaldehyde phosphonohydrolase, EC 3.11.1.1
   H2O + Phosphonoacetaldehyde => Phosphate + Acetaldehyde  (cytosol)

3. acetyl-CoA:demethylphosphinothricin N-acetyltransferase, EC 2.3.1.-, 2.3.1.183
   Acetyl-CoA + Demethylphosphinothricin <=> CoA + N-Adpt  (cytosol)